One subsystem of Generated by homology with MetaCyc database (JunGeng/Microbiota-D3), a genome-scale metabolic model of Enterococcus faecalis V583: 3 reactions and 10 genes.

1. 2-keto-3-deoxygluconate kinase;2-dehydro-3-deoxygluconokinase;2-keto-3-deoxy-gluconate kinase;2-dehydro-3-deoxy-D-gluconate kinase;2-dehydro-3-deoxygluconate kinase, EC 2.7.1.178, 2.7.1.45
   2-dehydro-3-deoxy-D-gluconate + ATP -> 2-dehydro-3-deoxy-D-gluconate 6-phosphate + ADP + H+  (system)
   Genes: NP_814210.1 or NP_814582.1 or NP_815923.1
   Rhea 14798; KEGG R01541

2. 2-dehydro-3-deoxy-D-gluconate-6-phosphate aldolase;2-keto-3-deoxygluconate 6-phosphate aldolase;2-dehydro-3-deoxy-phosphogluconate aldolase;2-dehydro-3-deoxy-D-gluconate-6-phosphate D-glyceraldehyde-3-phosphate-lyase (pyruvate-forming), EC 4.1.2.55, 4.1.2.14
   2-dehydro-3-deoxy-D-gluconate 6-phosphate -> D-glyceraldehyde 3-phosphate + pyruvate  (system)
   Genes: NP_814209.1 or NP_814581.1 or NP_815924.1 or NP_816592.1 or NP_816742.1
   Rhea 17090; KEGG R05605

3. 2,5-didehydro-3-deoxy-L-galactonate 5-reductase;2-dehydro-3-deoxy-D-gluconate 5-dehydrogenase;2-keto-3-deoxy-D-gluconate dehydrogenase, EC 1.1.1.127
   2-dehydro-3-deoxy-D-gluconate + NAD+ <-> 3-deoxy-D-glycero-2,5-hexodiulosonate + NADH + H+  (system)
   Genes: NP_814212.1 or NP_815921.1
   Rhea 24235; KEGG R01542

Genes: NP_814209.1, NP_814581.1, NP_815924.1, NP_816592.1, NP_816742.1, NP_814210.1, NP_814582.1, NP_815923.1, NP_814212.1, NP_815921.1

Subsystem: 3,6-anhydro-alpha-L-galactopyranose degradation